Cardiolipin Biosynthesis CL(a-13:0/a-17:0/a-21:0/a-13:0) (SMP0044362, PW045266)

Organism: Homo sapiens
Category: Disease

Summary:
Cardiolipin (CL) is an important component of the inner mitochondrial membrane where it constitutes about 20% of the total lipid composition. It is essential for the optimal function of numerous enzymes that are involved in mitochondrial energy metabolism. (Wikipedia) Cardiolipin biosynthesis occurs mainly in the mitochondria, but there also exists an alternative synthesis route for CDP-diacylglycerol that takes place in the endoplasmic reticulum. This second route may supplement this pathway. All membrane-localized enzymes are coloured dark green in the image. First, dihydroxyacetone phosphate (or glycerone phosphate) from glycolysis is used by the cytosolic enzyme glycerol-3-phosphate dehydrogenase [NAD(+)] to synthesize sn-glycerol 3-phosphate. Second, the mitochondrial outer membrane enzyme glycerol-3-phosphate acyltransferase esterifies an acyl-group to the sn-1 position of sn-glycerol 3-phosphate to form 1-acyl-sn-glycerol 3-phosphate (lysophosphatidic acid or LPA). Third, the enzyme 1-acyl-sn-glycerol-3-phosphate acyltransferase converts LPA into phosphatidic acid (PA or 1,2-diacyl-sn-glycerol 3-phosphate) by esterifying an acyl-group to the sn-2 position of the glycerol backbone. PA is then transferred to the inner mitochondrial membrane to continue cardiolipin synthesis. Fourth, magnesium-dependent phosphatidate cytidylyltransferase catalyzes the conversion of PA into CDP-diacylglycerol. Fifth, CDP-diacylglycerol--glycerol-3-phosphate 3-phosphatidyltransferase synthesizes phosphatidylglycerophosphate (PGP). Sixth, phosphatidylglycerophosphatase and protein-tyrosine phosphatase dephosphorylates PGP to form phosphatidylglycerol (PG). Last, cardiolipin synthase catalyzes the synthesis of cardiolipin by transferring a phosphatidyl group from a second CDP-diacylglycerol to PG. It requires a divalent metal cation cofactor. Newly synthesized cardiolipins undergo remodeling, a process carried out by the enzyme tafazzin. A mutated tafazzin gene disrupts this post-synthetic remodeling and causes Barth syndrome (BTHS), an X-linked human disease (PMID: 16973164). BTHS patients seem to lack acyl specificity and consequently, many potential cardiolipin species can exist (PMID: 16226238).

Proteins:
Phosphatidate cytidylyltransferase 2 (CDS2, O95674); Cardiolipin synthase (CRLS1, Q9UJA2); CDP-diacylglycerol--glycerol-3-phosphate 3-phosphatidyltransferase, mitochondrial (PGS1, Q32NB8); Glycerol-3-phosphate acyltransferase 1, mitochondrial (GPAM, Q9HCL2); Glycerol-3-phosphate dehydrogenase [NAD(+)], cytoplasmic (GPD1, P21695); Phosphatidylglycerophosphatase and protein-tyrosine phosphatase 1 (PTPMT1, Q8WUK0); 1-acyl-sn-glycerol-3-phosphate acyltransferase epsilon (AGPAT5, Q9NUQ2)

Metabolites:
Anteisoheptadecanoyl-CoA; Anteisotridecanoyl-CoA; CDP-DG(a-13:0/a-17:0); CDP-DG(a-21:0/a-13:0); CL(a-13:0/a-17:0/a-21:0/a-13:0); Coenzyme A; Cytidine monophosphate; Cytidine triphosphate; Dihydroxyacetone phosphate; Glycerol 3-phosphate; Hydrogen Ion; LPA(a-13:0/0:0); NAD; NADH; PA(a-13:0/a-17:0); PG(a-13:0/a-17:0); PGP(a-13:0/a-17:0); Phosphate; Pyrophosphate; Water

Steps:
1. NADH + Dihydroxyacetone phosphate + Hydrogen Ion => NAD + Glycerol 3-phosphate; catalysed by Glycerol-3-phosphate dehydrogenase [NAD(+)], cytoplasmic (GPD1)
2. Anteisotridecanoyl-CoA + Glycerol 3-phosphate => Coenzyme A + LPA(a-13:0/0:0); catalysed by Glycerol-3-phosphate acyltransferase 1, mitochondrial (GPAM)
3. Anteisoheptadecanoyl-CoA + LPA(a-13:0/0:0) => Coenzyme A + PA(a-13:0/a-17:0); catalysed by 1-acyl-sn-glycerol-3-phosphate acyltransferase epsilon (AGPAT5)
4. Cytidine triphosphate + PA(a-13:0/a-17:0) => CDP-DG(a-13:0/a-17:0) + Pyrophosphate; catalysed by Phosphatidate cytidylyltransferase 2 (CDS2); EC 2.7.7.41
5. CDP-DG(a-13:0/a-17:0) + Glycerol 3-phosphate => Cytidine monophosphate + PGP(a-13:0/a-17:0); catalysed by CDP-diacylglycerol--glycerol-3-phosphate 3-phosphatidyltransferase, mitochondrial (PGS1); EC 2.7.8.5
6. Water + PGP(a-13:0/a-17:0) => PG(a-13:0/a-17:0) + Phosphate; catalysed by Phosphatidylglycerophosphatase and protein-tyrosine phosphatase 1 (PTPMT1)
7. PG(a-13:0/a-17:0) + CDP-DG(a-21:0/a-13:0) => Cytidine monophosphate + CL(a-13:0/a-17:0/a-21:0/a-13:0); catalysed by Cardiolipin synthase (CRLS1)

Linked pathways:
Glycolysis via Dihydroxyacetone phosphate

References:
PMID 16678169, PMID 21173190, PMID 22409430, PMID 18238778, PMID 16460752, PMID 24549054, PMID 7772607, PMID 14702039, PMID 17974005